Path2Models BMID000000141141: Ubiquinone and other terpenoid-quinone biosynthesis
Organism: Agrobacterium radiobacter (strain K84 / ATCC BAA-868)
22 reactions and 21 genes.
The model assigns no subsystems; reactions are grouped by the KEGG pathway of their KEGG reaction, so a group may be only a fragment of its pathway. Arrows are two-way because the pipeline did not curate directions.

1. S-adenosyl-L-methionine:3-(all-trans-octaprenyl)benzene-1,2-diol 2-O-methyltransferase (MNXR3953_i), EC 2.1.1.222, 2.1.1.64
   H(+) + 2-methoxy-6-(all-trans-octaprenyl)phenol + S-adenosyl-L-homocysteine <-> S-adenosyl-L-methionine + 3-(all-trans-octaprenyl)benzene-1,2-diol  (intracellular)
   Genes: Arad_4133 or MetaCyc_GHU8_1108_MONOMER or MetaCyc_GHU8_3206_MONOMER or MetaCyc_GHU8_3230_MONOMER

2. R04987 (MNXR15867_i), EC 1.14.13.-
   3-(all-trans-octaprenyl)benzene-1,2-diol + H2O + NADP(+) <-> H(+) + 2-octaprenylphenol + dioxygen + NADPH  (intracellular)
   Genes: Arad_0594 or MetaCyc_GHU8_470_MONOMER

3. 3-octaprenyl-4-hydroxybenzoate carboxy-lyase (MNXR3978_i), EC 4.1.1.-
   H(+) + 4-hydroxy-3-octaprenylbenzoate <-> CO(2) + 2-octaprenylphenol  (intracellular)

4. 4-Hydroxyphenylpyruvate:oxygen oxidoreductase (hydroxylating,decarboxylating) (MNXR120_i), EC 1.13.11.27
   CO(2) + homogentisate <-> 3-(4-hydroxyphenyl)pyruvate + dioxygen  (intracellular)
   Genes: Arad_8211 or Arad_8810 or MetaCyc_GHU8_4813_MONOMER or MetaCyc_GHU8_5267_MONOMER

5. L-tyrosine:2-oxoglutarate aminotransferase (MNXR32524_i), EC 2.6.1.1, 2.6.1.5, 2.6.1.57, 2.6.1.9
   2-oxoglutarate + L-tyrosine zwitterion <-> 3-(4-hydroxyphenyl)pyruvate + L-glutamate  (intracellular)
   Genes: Arad_3156 or Arad_7482 or Arad_8100 or Arad_1547 or Arad_4217

6. 2-polyprenylphenol,NADPH:oxygen oxidoreductase (6-hydroxylating) (MNXR18370_i)
   H2O + NADP(+) + 2-Polyprenyl-6-hydroxyphenol <-> H(+) + dioxygen + 2-Polyprenylphenol + NADPH  (intracellular)
   Genes: Arad_0594

7. R08773 (MNXR18374_i), EC 1.14.13.-
   H2O + 2-Polyprenyl-6-methoxy-1,4-benzoquinone <-> dioxygen + 2-Polyprenyl-6-methoxyphenol  (intracellular)
   Genes: Arad_2341 or Arad_4454

8. S-adenosyl-L-methionine:3-polyprenylcatechol 1-O-methyltransferase (MNXR18371_i), EC 2.1.1.222
   H(+) + S-adenosyl-L-homocysteine + 2-Polyprenyl-6-methoxyphenol <-> S-adenosyl-L-methionine + 2-Polyprenyl-6-hydroxyphenol  (intracellular)
   Genes: Arad_4133

9. R08781 (MNXR60921_i), EC 2.1.1.114, 2.1.1.64
   S-adenosyl-L-homocysteine + Ubiquinone <-> S-adenosyl-L-methionine + 2-Polyprenyl-3-methyl-5-hydroxy-6-methoxy-1,4-benzoquinone  (intracellular)
   Genes: Arad_4133

10. R05614 (MNXR59897_i), EC 2.1.1.64
   H(+) + S-adenosyl-L-homocysteine + Ubiquinone-8 <-> S-adenosyl-L-methionine + 5-hydroxy-6-methoxy-3-methyl-2-octaprenyl-1,4-benzoquinone  (intracellular)
   Genes: Arad_4133

11. R06859 (MNXR60302_i), EC 2.1.1.163
   H(+) + Phylloquinone + S-adenosyl-L-homocysteine <-> S-adenosyl-L-methionine + demethylphylloquinone  (intracellular)
   Genes: Arad_0595

12. S-adenosyl-L-methione:demethylmenaquinone methyltransferase (MNXR59755_i), EC 2.1.1.163
   H(+) + S-adenosyl-L-homocysteine + Menaquinone <-> S-adenosyl-L-methionine + 2-Demethylmenaquinone  (intracellular)
   Genes: Arad_0595

13. R08774 (MNXR60917_i), EC 2.1.1.201
   S-adenosyl-L-homocysteine + 2-Polyprenyl-3-methyl-6-methoxy-1,4-benzoquinone <-> S-adenosyl-L-methionine + 2-Polyprenyl-6-methoxy-1,4-benzoquinone  (intracellular)
   Genes: Arad_0595

14. methyltransferase (MNXR56039_i), EC 2.1.1.163, 2.1.1.201
   H(+) + S-adenosyl-L-homocysteine + 2-Octaprenyl-3-methyl-6-methoxy-1,4-benzoquinone <-> S-adenosyl-L-methionine + 6-methoxy-2-octaprenyl-1,4-benzoquinone  (intracellular)
   Genes: Arad_0595

15. R04989 (MNXR36135_i), EC 1.14.13.-
   2-methoxy-6-(all-trans-octaprenyl)phenol + dioxygen + NADPH <-> 6-methoxy-2-octaprenyl-1,4-benzoquinone + H2O + NADP(+)  (intracellular)
   Genes: Arad_2341 or Arad_4454

16. NADH:menaquinone oxidoreductase (MNXR59431_i), EC 1.6.5.2
   H(+) + NADH(2-) + Menaquinone <-> NAD(+) + Menaquinol  (intracellular)
   Genes: Arad_0487

17. NADH:phylloquinone oxidoreductase (MNXR56398_i), EC 1.6.5.2
   H(+) + NADH(2-) + Phylloquinone <-> phyllohydroquinone + NAD(+)  (intracellular)
   Genes: Arad_0487

18. chorismate hydroxymutase (MNXR3070_i), EC 5.4.4.2, 5.4.99.6
   chorismate(2-) <-> isochorismate(2-)  (intracellular)

19. Polyisopentenylpyrolinate:4-hydroxybenzoate nonaprenyltransferase (MNXR59756_i), EC 2.5.1.-, 2.5.1.39
   H(+) + diphosphate(3-) + 4-Hydroxy-3-polyprenylbenzoate <-> 4-hydroxybenzoate + all-trans-Polyprenyl diphosphate  (intracellular)
   Genes: Arad_1166 or Arad_3059

20. all-trans-octaprenyl-diphosphate:4-hydroxybenzoate 3-octaprenyltransferase (MNXR55621_i), EC 2.5.1.-, 2.5.1.39
   4-hydroxybenzoate + all-trans-Octaprenyl diphosphate <-> diphosphate(3-) + 4-hydroxy-3-octaprenylbenzoate  (intracellular)
   Genes: Arad_1166 or Arad_3059

21. solanesyl-diphosphate:4-hydroxybenzoate nonaprenyltransferase (MNXR58354_i), EC 2.5.1.39
   H(+) + diphosphate(3-) + nonaprenyl-4-hydroxybenzoate <-> 4-hydroxybenzoate + Solanesyl diphosphate  (intracellular)

22. R05616 (MNXR59898_i), EC 2.5.1.-, 2.5.1.39
   all-trans-Hexaprenyl diphosphate + 4-hydroxybenzoate <-> diphosphate(3-) + 3-hexaprenyl-4-hydroxybenzoate  (intracellular)